Lactobacillus brevis strain JK09-- (Tjmoutinho/Lactobacillus): Taurine and hypotaurine metabolism
Organism: Levilactobacillus brevis
3 reactions and 4 genes.
The model file names no subsystems; reactions are grouped by the subsystem or pathway that their identifiers have in BiGG, VMH, KEGG or MetaCyc, so a group may be only a fragment of its pathway.

reaction | equation | compartment | EC | gene rule | PMID
rxn00225_c: ATP:acetate phosphotransferase | ATP + Acetate <-> ADP + Acetylphosphate | cytosol | 2.7.2.1, 2.7.2.15 | 1580_._132_._peg_._1826 or 1580_._132_._peg_._189 | -
rxn00173_c: acetyl-CoA:phosphate acetyltransferase | Phosphate + Acetyl-CoA <-> CoA + Acetylphosphate | cytosol | 2.3.1.8 | 1580_._132_._peg_._2348 | -
rxn14301_c: L-arginine:taurine amidinotransferase | L-Arginine + Taurine <-> Ornithine + Taurocyamine | cytosol | 2.1.4.1 | 1580_._132_._peg_._871 | -

Genes: 1580_._132_._peg_._1826, 1580_._132_._peg_._189, 1580_._132_._peg_._871, 1580_._132_._peg_._2348